Propanoate metabolism - Vibrio cholerae O1 M66-2
KEGG pathway vcm00640
Organism: Vibrio cholerae O1 M66-2 (Prokaryotes > Bacteria > other Gammaproteobacteria > Vibrio)
The steps and any description are KEGG's general ones. This genome's genes are matched to them by orthology.
Class: Metabolism > Carbohydrate metabolism

Methylcitrate cycle (module M00982, complete in this genome):
Step 1: Oxaloacetate + Propanoyl-CoA <=> 2-Methylcitrate. 2-Methylcitrate + CoA <=> Propanoyl-CoA + Oxaloacetate + H2O (R00931, EC 2.3.3.5). Catalysed by 2-methylcitrate synthase: prpC (VCM66_1292).
Step 2: 2-Methylcitrate => 2-Methyl-trans-aconitate. 2-Methylcitrate <=> 2-Methyl-trans-aconitate + H2O (R11263, EC 4.2.1.117). Catalysed by 2-methylcitrate dehydratase (2-methyl-trans-aconitate forming): acnA (VCM66_1293).
Step 3: 2-Methyl-trans-aconitate <=> (Z)-But-2-ene-1,2,3-tricarboxylate (R11264, EC 5.3.3.-). Catalysed by 2-methylaconitate isomerase: VCM66_1294.
Step 4: (Z)-But-2-ene-1,2,3-tricarboxylate <=> (2S,3R)-3-Hydroxybutane-1,2,3-tricarboxylate. (2S,3R)-3-Hydroxybutane-1,2,3-tricarboxylate <=> (Z)-But-2-ene-1,2,3-tricarboxylate + H2O (R04425, EC 4.2.1.99). Catalysed by aconitate hydratase 2 / 2-methylisocitrate dehydratase: acnB (VCM66_0562).
Step 5: (2S,3R)-3-Hydroxybutane-1,2,3-tricarboxylate <=> Succinate. (2S,3R)-3-Hydroxybutane-1,2,3-tricarboxylate <=> Pyruvate + Succinate (R00409, EC 4.1.3.30). Catalysed by methylisocitrate lyase: prpB (VCM66_1291).
Step 6: Succinate => Fumarate. Quinone + Succinate <=> Hydroquinone + Fumarate (R02164, EC 1.3.5.1). Catalysed by succinate dehydrogenase flavoprotein subunit: sdhA (VCM66_2013); succinate dehydrogenase iron-sulfur subunit: sdhB (VCM66_2012); succinate dehydrogenase cytochrome b subunit: sdhC (VCM66_2015); succinate dehydrogenase membrane anchor subunit: sdhD (VCM66_2014); succinate dehydrogenase flavoprotein subunit: frdA (VCM66_2576); succinate dehydrogenase iron-sulfur subunit: frdB (VCM66_2577); succinate dehydrogenase subunit C: frdC (VCM66_2578); succinate dehydrogenase subunit D: frdD (VCM66_2579).
Step 7: Fumarate => (S)-Malate. (S)-Malate <=> Fumarate + H2O (R01082, EC 4.2.1.2). Catalysed by fumarate hydratase, class I: VCM66_1259; fumarate hydratase, class II: fumC (VCM66_1513).
Step 8: (S)-Malate => Oxaloacetate. (S)-Malate + NAD+ <=> Oxaloacetate + NADH + H+ (R00342, EC 1.1.1.37). Catalysed by malate dehydrogenase: mdh (VCM66_0417).

Further reactions:
* Propenoyl-CoA <=> 3-Hydroxypropionyl-CoA. 3-Hydroxypropionyl-CoA <=> Propenoyl-CoA + H2O (R03045, EC 4.2.1.17). Catalysed by 3-hydroxyacyl-CoA dehydrogenase / enoyl-CoA hydratase / 3-hydroxybutyryl-CoA epimerase: yfcX (VCM66_1002); 3-hydroxyacyl-CoA dehydrogenase / enoyl-CoA hydratase / 3-hydroxybutyryl-CoA epimerase / enoyl-CoA isomerase: fadB (VCM66_2678).
* Propanoyl-CoA <=> Propionyladenylate. Propionyladenylate + CoA <=> AMP + Propanoyl-CoA (R00926, EC 6.2.1.1, 6.2.1.17). Catalysed by acetyl-CoA synthetase: acs-1 (VCM66_0283); propionyl-CoA synthetase: prpE (VCM66_1295).
* Propionyladenylate <=> Propanoate. ATP + Propanoate <=> Diphosphate + Propionyladenylate (R01354, EC 6.2.1.1, 6.2.1.17). Catalysed by acetyl-CoA synthetase: acs-1; propionyl-CoA synthetase: prpE.
* Propanoyl phosphate <=> Propanoyl-CoA. Propanoyl-CoA + Orthophosphate <=> Propanoyl phosphate + CoA (R00921, EC 2.3.1.8). Catalysed by phosphate acetyltransferase: pta (VCM66_1053).
* 2-Oxobutanoate <=> Propanoyl-CoA. 2-Oxobutanoate + CoA <=> Propanoyl-CoA + Formate (R06987, EC 2.3.1.54). Catalysed by formate C-acetyltransferase: pflB (VCM66_1789).
* Enzyme N6-(dihydrolipoyl)lysine => Enzyme N6-(lipoyl)lysine. Enzyme N6-(dihydrolipoyl)lysine + NAD+ <=> Enzyme N6-(lipoyl)lysine + NADH + H+ (R07618, EC 1.8.1.4). Catalysed by dihydrolipoyl dehydrogenase: VCM66_2558, lpdA (VCM66_2335).
* Propanoate <=> Propanoyl phosphate. ATP + Propanoate <=> ADP + Propanoyl phosphate (R01353, EC 2.7.2.1). Catalysed by acetate kinase: ackA-2 (VCM66_A0231), ackA-1 (VCM66_1054).
* Propenoyl-CoA => Propanoyl-CoA. Propanoyl-CoA + NADP+ <=> Propenoyl-CoA + NADPH + H+ (R00919, EC 1.3.1.-). Catalysed by acrylyl-CoA reductase (NADPH): VCM66_0026.
* Acetyl-CoA => Malonyl-CoA. ATP + Acetyl-CoA + HCO3- <=> ADP + Orthophosphate + Malonyl-CoA (R00742, EC 6.4.1.2). Catalysed by acetyl-CoA carboxylase, biotin carboxylase subunit: accC (VCM66_0280); acetyl-CoA carboxylase carboxyl transferase subunit alpha: accA (VCM66_2167); acetyl-CoA carboxylase carboxyl transferase subunit beta: accD (VCM66_0956); acetyl-CoA carboxylase biotin carboxyl carrier protein: accB (VCM66_0281).
* Succinate <=> Succinyl-CoA. ATP + Succinate + CoA <=> ADP + Orthophosphate + Succinyl-CoA (R00405, EC 6.2.1.5). Catalysed by succinyl-CoA synthetase alpha subunit: sucD (VCM66_2008); succinyl-CoA synthetase beta subunit: sucC (VCM66_2009).
* Glycerone phosphate => Methylglyoxal. Glycerone phosphate <=> Methylglyoxal + Orthophosphate (R01016, EC 4.2.3.3). Catalysed by methylglyoxal synthase: mgsA (VCM66_A0669).
* Methylglyoxal => Hydroxyacetone. Methylglyoxal + NADPH + H+ <=> Hydroxyacetone + NADP+ (R02528, EC 1.1.1.-). Catalysed by NADP-dependent alcohol dehydrogenase: VCM66_A0660.

Modules complete in this genome:
* Methylcitrate cycle (M00982)
